A KEGG organism pathway
Organism: Synechocystis sp. IPPAS B-1465 (Prokaryotes > Bacteria > Cyanobacteriota > Synechocystis)
Projected from a reference pathway through KEGG orthologs, so not all of it need apply to this organism.

Genes
  C7I86_09300: D-alanyl-D-alanine dipeptidase [K08641; EC 3.4.13.22]
  C7I86_05720: D-alanine--D-alanine ligase [K01921; EC 6.3.2.4]
  C7I86_13335: alanine racemase [K01775; EC 5.1.1.1]
  C7I86_08280: UDP-N-acetylmuramoyl-tripeptide--D-alanyl-D-alanine ligase [K01929; EC 6.3.2.10]
  C7I86_14655: phospho-N-acetylmuramoyl-pentapeptide-transferase [K01000; EC 2.7.8.13]
  murG (C7I86_16100): undecaprenyldiphospho-muramoylpentapeptide beta-N-acetylglucosaminyltransferase [K02563; EC 2.4.1.227]
  C7I86_14800: D-alanyl-D-alanine carboxypeptidase family protein [K07260; EC 3.4.17.14]

The pathway described above: Vancomycin resistance - Synechocystis sp. IPPAS B-1465
KEGG pathway syo01502
Class: Human Diseases > Drug resistance: antimicrobial
